One subsystem of . (ModelSEED/MicrobiomeNotebooks), a genome-scale metabolic model of Streptococcus thermophilus: 6 reactions and 6 genes.
The model file names no subsystems; reactions are grouped by the subsystem or pathway that their identifiers have in BiGG, VMH, KEGG or MetaCyc, so a group may be only a fragment of its pathway.

reaction | equation | compartment | EC | gene rule | PMID
dTTP:alpha-D-glucose-1-phosphate thymidylyltransferase | Glucose-1-phosphate + TTP => PPi + dTDPglucose | cytosol | 2.7.7.24 | KJODLM_07340 | -
dTDPglucose 4,6-hydro-lyase | dTDPglucose => H2O + dTDP-4-oxo-6-deoxy-D-glucose | cytosol | 4.2.1.46 | KJODLM_07330 | -
dTDP-4-dehydro-6-deoxy-D-glucose 3,5-epimerase | dTDP-4-oxo-6-deoxy-D-glucose <=> dTDP-4-oxo-L-rhamnose | cytosol | 5.1.3.13 | KJODLM_07335 | -
dTDP-6-deoxy-L-mannose:NADP+ 4-oxidoreductase | NADP + dTDP-rhamnose <=> NADPH + H+ + dTDP-4-oxo-L-rhamnose | cytosol | 1.1.1.133 | KJODLM_08635 | -
1D-myo-Inositol 3-phosphate phosphohydrolase | H2O + Inositol 3-phosphate => Phosphate + L-Inositol | cytosol | 3.1.3.25 | KJODLM_06230 | -
ATP:D-glucose 6-phosphotransferase | ATP + D-Glucose <=> ADP + H+ + D-glucose-6-phosphate | cytosol | 2.7.1.1, 2.7.1.2 | KJODLM_04910 | -

Subsystem: Streptomycin biosynthesis